Cardiolipin Biosynthesis CL(i-12:0/13:0/a-17:0/a-21:0) (SMP0228116)

Organism: Homo sapiens
Category: Metabolite Pathway / Metabolic

Summary:
Cardiolipin (CL) is an important component of the inner mitochondrial membrane where it constitutes about 20% of the total lipid composition. It is essential for the optimal function of numerous enzymes that are involved in mitochondrial energy metabolism (Wikipedia). Cardiolipin biosynthesis occurs mainly in the mitochondria, but there also exists an alternative synthesis route for CDP-diacylglycerol that takes place in the endoplasmic reticulum. This second route may supplement this pathway. All membrane-localized enzymes are coloured dark green in the image. First, dihydroxyacetone phosphate (or glycerone phosphate) from glycolysis is used by the cytosolic enzyme glycerol-3-phosphate dehydrogenase [NAD(+)] to synthesize sn-glycerol 3-phosphate. Second, the mitochondrial outer membrane enzyme glycerol-3-phosphate acyltransferase esterifies an acyl-group to the sn-1 position of sn-glycerol 3-phosphate to form 1-acyl-sn-glycerol 3-phosphate (lysophosphatidic acid or LPA). Third, the enzyme 1-acyl-sn-glycerol-3-phosphate acyltransferase converts LPA into phosphatidic acid (PA or 1,2-diacyl-sn-glycerol 3-phosphate) by esterifying an acyl-group to the sn-2 position of the glycerol backbone. PA is then transferred to the inner mitochondrial membrane to continue cardiolipin synthesis. Fourth, magnesium-dependent phosphatidate cytidylyltransferase catalyzes the conversion of PA into CDP-diacylglycerol. Fifth, CDP-diacylglycerol--glycerol-3-phosphate 3-phosphatidyltransferase synthesizes phosphatidylglycerophosphate (PGP). Sixth, phosphatidylglycerophosphatase and protein-tyrosine phosphatase dephosphorylates PGP to form phosphatidylglycerol (PG). Last, cardiolipin synthase catalyzes the synthesis of cardiolipin by transferring a phosphatidyl group from a second CDP-diacylglycerol to PG. It requires a divalent metal cation cofactor.

Reactions among these elements:
1. Dihydroxyacetone phosphate + NADH => Glycerol 3-phosphate + NAD; catalyst: Glycerol-3-phosphate dehydrogenase [NAD(+)], cytoplasmic (GPD1)
2. Isododecanoyl-CoA + Glycerol 3-phosphate => Coenzyme A + LysoPA(i-12:0/0:0); catalyst: Glycerol-3-phosphate acyltransferase (GPAM)

Proteins:
Glycerol-3-phosphate dehydrogenase [NAD(+)], cytoplasmic (GPD1, P21695); 1-Acyl-sn-glycerol-3-phosphate acyltransferase epsilon (AGPAT5, Q9NUQ2); Phosphatidate cytidylyltransferase 2 (CDS2, O95674); CDP-diacylglycerol--glycerol-3-phosphate 3-phosphatidyltransferase, mitochondrial (PGS1, Q32NB8); Phosphatidylglycerophosphatase and protein-tyrosine phosphatase 1 (PTPMT1, Q8WUK0); Cardiolipin synthase (CRLS1, Q9UJA2); Glycerol-3-phosphate acyltransferase

Genes in the diagram:
GPAM

Metabolites:
CDP-DG(a-17:0/a-21:0); Coenzyme A; Cytidine monophosphate; Cytidine triphosphate; Dihydroxyacetone phosphate; Glycerol 3-phosphate; Hydrogen Ion; Isododecanoyl-CoA; LysoPA(i-12:0/0:0); NAD; NADH; PG(16:0/16:0); Phosphate; Pyrophosphate; Tridecanoyl-CoA; Water

References:
PMID 16678169, PMID 21173190, PMID 22409430, PMID 18238778, PMID 16460752, PMID 24549054, PMID 7772607, PMID 14702039, PMID 17974005